superpathway of fatty acid biosynthesis II (plant) in an organism or community that the file does not name
Subsystem of HOT1A3_2OrMore_gapfill_model_SEED_model (wosnat/HOT1A3-model), a genome-scale metabolic model of an organism or community that the file does not name. It holds 5 reactions and 3 genes.
The model file names no subsystems; reactions are grouped by the subsystem or pathway that their identifiers have in BiGG, VMH, KEGG or MetaCyc, so a group may be only a fragment of its pathway.

1. acyl coenzyme A ligase (rxn09452_c0), EC 6.2.1.3
   ATP + CoA + ddca -> PPi + AMP + H+ + Lauroyl-CoA  (cytosol_0)
   Genes: ACZ81_RS12595

2. 3-oxo-octanoyl-[acyl-carrier protein] reductase (rxn25641_c0), EC 1.1.1.100
   NADP + 3-Hydroxy-octanoyl-ACPs <-> NADPH + H+ + 3-oxooctanoyl-acp  (cytosol_0)
   Genes: ACZ81_RS08565

3. acetoacetyl-[acyl-carrier protein] reductase (rxn25637_c0), EC 1.1.1.100
   NADPH + H+ + Acetoacetyl-ACP <-> NADP + Beta-3-hydroxybutyryl-ACPs  (cytosol_0)
   Genes: ACZ81_RS08565

4. 3-oxo-palmitoyl-[acyl-carrier protein] synthase (rxn25647_c0), EC 2.3.1.41
   Malonyl-acyl-carrierprotein- + Myristoyl-ACP -> CO2 + 3-oxohexadecanoyl-acp + ACP  (cytosol_0)
   Genes: ACZ81_RS12335

5. 3-oxo-palmitoyl-[acyl-carrier protein] reductase (rxn25649_c0), EC 1.1.1.100
   NADP + O-(S-3R-hydroxyhexadecanoylpantetheine-4'-phosphoryl)-L-serine residue <-> NADPH + H+ + 3-oxohexadecanoyl-acp  (cytosol_0)
   Genes: ACZ81_RS08565

Genes: ACZ81_RS12595, ACZ81_RS08565, ACZ81_RS12335